Cardiolipin Biosynthesis CL(a-13:0/i-13:0/21:0/22:0) (PW448149)

Organism: Mus musculus
Category: Metabolic
Propagated by homology from PW386507

Reactions among these elements:
1. Dihydroxyacetone phosphate + NADH => Glycerol 3-phosphate + NAD; catalyst: Glycerol-3-phosphate dehydrogenase [NAD(+)], cytoplasmic (Gpd1)
2. Anteisotridecanoyl-CoA + Glycerol 3-phosphate => Coenzyme A + LysoPA(a-13:0/0:0); catalyst: Glycerol-3-phosphate acyltransferase
3. LysoPA(a-13:0/0:0) + Isotridecanoyl-CoA => PA(a-13:0/i-13:0) + Coenzyme A; catalyst: 1-Acyl-sn-glycerol-3-phosphate acyltransferase epsilon
4. Cytidine triphosphate + PA(a-13:0/i-13:0) => Pyrophosphate + CDP-DG(a-13:0/i-13:0); catalyst: Phosphatidate cytidylyltransferase 2
5. CDP-DG(a-13:0/i-13:0) + Glycerol 3-phosphate => PGP(a-13:0/i-13:0) + Cytidine monophosphate; catalyst: CDP-diacylglycerol--glycerol-3-phosphate 3-phosphatidyltransferase, mitochondrial

Proteins:
Glycerol-3-phosphate dehydrogenase [NAD(+)], cytoplasmic (Gpd1, P13707); Glycerol-3-phosphate dehydrogenase [NAD(+)], cytoplasmic (Gpd1, Q5DTS5); 1-Acyl-sn-glycerol-3-phosphate acyltransferase epsilon (Agpat5, Q9D1E8); 1-acyl-sn-glycerol-3-phosphate acyltransferase epsilon (Agpat5, Q8CGN6); Phosphatidate cytidylyltransferase 2 (Cds2, Q99L43); Phosphatidate cytidylyltransferase 2 (Cds2, Q6NSU1); CDP-diacylglycerol--glycerol-3-phosphate 3-phosphatidyltransferase, mitochondrial (Pgs1, Q8BHF7); CDP-diacylglycerol--glycerol-3-phosphate 3-phosphatidyltransferase, mitochondrial (Pgs1, Q8R4R7); Phosphatidylglycerophosphatase and protein-tyrosine phosphatase 1 (Ptpmt1, Q66GT5); Phosphatidylglycerophosphatase and protein-tyrosine phosphatase 1 (Ptpmt1, Q9D622); Glycerol-3-phosphate acyltransferase; Cardiolipin synthase

Genes in the diagram:
Gpam, Crls1

Metabolites:
Anteisotridecanoyl-CoA; CDP-DG(a-13:0/i-13:0); Coenzyme A; Cytidine monophosphate; Cytidine triphosphate; Dihydroxyacetone phosphate; Glycerol 3-phosphate; Hydrogen Ion; Isotridecanoyl-CoA; LysoPA(a-13:0/0:0); NAD; NADH; PA(a-13:0/i-13:0); PG(16:0/16:0); PGP(a-13:0/i-13:0); Phosphate; Pyrophosphate; Water

Description:
Cardiolipin (CL) is an important component of the inner mitochondrial membrane where it constitutes about 20% of the total lipid composition. It is essential for the optimal function of numerous enzymes that are involved in mitochondrial energy metabolism (Wikipedia). Cardiolipin biosynthesis occurs mainly in the mitochondria, but there also exists an alternative synthesis route for CDP-diacylglycerol that takes place in the endoplasmic reticulum. This second route may supplement this pathway. All membrane-localized enzymes are coloured dark green in the image. First, dihydroxyacetone phosphate (or glycerone phosphate) from glycolysis is used by the cytosolic enzyme glycerol-3-phosphate dehydrogenase [NAD(+)] to synthesize sn-glycerol 3-phosphate. Second, the mitochondrial outer membrane enzyme glycerol-3-phosphate acyltransferase esterifies an acyl-group to the sn-1 position of sn-glycerol 3-phosphate to form 1-acyl-sn-glycerol 3-phosphate (lysophosphatidic acid or LPA). Third, the enzyme 1-acyl-sn-glycerol-3-phosphate acyltransferase converts LPA into phosphatidic acid (PA or 1,2-diacyl-sn-glycerol 3-phosphate) by esterifying an acyl-group to the sn-2 position of the glycerol backbone. PA is then transferred to the inner mitochondrial membrane to continue cardiolipin synthesis. Fourth, magnesium-dependent phosphatidate cytidylyltransferase catalyzes the conversion of PA into CDP-diacylglycerol. Fifth, CDP-diacylglycerol--glycerol-3-phosphate 3-phosphatidyltransferase synthesizes phosphatidylglycerophosphate (PGP). Sixth, phosphatidylglycerophosphatase and protein-tyrosine phosphatase dephosphorylates PGP to form phosphatidylglycerol (PG). Last, cardiolipin synthase catalyzes the synthesis of cardiolipin by transferring a phosphatidyl group from a second CDP-diacylglycerol to PG. It requires a divalent metal cation cofactor.